One subsystem of Model Exported from COBRA Toolbox (emilpaulitz/PCM), a genome-scale metabolic model of an organism or community that the file does not name: 16 reactions and 24 genes.

1. L-arogenate:NADP+ oxidoreductase, EC 1.3.1.78
   NADP+ + Arogenate => NADPH + CO2, carbon dioxide + L-Tyrosine  (chloroplast)
   Genes: LOC100281078

2. prephenate hydro-lyase (decarboxylating; phenylpyruvate-forming), EC 4.2.1.91, 4.2.1.51
   H+, proton + Prephenate <=> H2O, water + CO2, carbon dioxide + Phenylpyruvate  (chloroplast)
   Genes: LOC100281744

3. chorismate pyruvate-lyase (amino-accepting; anthranilate-forming), EC 4.1.3.27
   Ammonia + Chorismate <=> H2O, water + Pyruvate + H+, proton + Anthranilate  (chloroplast)
   Genes: LOC118473590 or LOC542286 or LOC606722

4. (1S,2R)-1-C-(indol-3-yl)glycerol 3-phosphate D-glyceraldehyde-3-phosphate-lyase, EC 4.2.1.20, 4.1.2.8
   Indoleglycerol phosphate <=> 2 H+, proton + Glyceraldehyde 3-phosphate + Indole  (chloroplast)
   Genes: (At3g54640 and (lcl_NC_050099.1_prot_XP_008678291.2_1148 or lcl_NC_050105.1_prot_XP_008662907.1_1542)) or (At3g54640 and (lcl_NC_050099.1_prot_XP_008678291.2_1148 or lcl_NC_050105.1_prot_XP_008662907.1_1542))

5. N-(5-Phospho-beta-D-ribosyl)anthranilate ketol-isomerase, EC 5.3.1.24
   3 H+, proton + N-(5-Phospho-D-ribosyl)anthranilate => 1-(2-Carboxyphenylamino)-1-deoxy-D-ribulose 5-phosphate  (chloroplast)
   Genes: LOC100274239

6. 1-(2-Carboxyphenylamino)-1-deoxy-D-ribulose-5-phosphate carboxy-lyase(cyclizing), EC 4.1.1.48
   1-(2-Carboxyphenylamino)-1-deoxy-D-ribulose 5-phosphate => H2O, water + CO2, carbon dioxide + Indoleglycerol phosphate  (chloroplast)
   Genes: LOC100286258

7. L-serine hydro-lyase [adding 1-C-(indol-3-yl)glycerol 3-phosphate; L-tryptophan and glyceraldehyde-3-phosphate-forming], EC 4.2.1.20
   Serine + Indoleglycerol phosphate => H2O, water + L-Tryptophan + 2 H+, proton + Glyceraldehyde 3-phosphate  (chloroplast)
   Genes: (At3g54640 and (lcl_NC_050099.1_prot_XP_008678291.2_1148 or lcl_NC_050105.1_prot_XP_008662907.1_1542)) or (At3g54640 and (lcl_NC_050099.1_prot_XP_008678291.2_1148 or lcl_NC_050105.1_prot_XP_008662907.1_1542))

8. AGN dehydratase, EC 4.2.1.91
   H+, proton + Arogenate => H2O, water + CO2, carbon dioxide + Phenylalanine  (chloroplast)
   Genes: LOC100281744
   KEGG R00691

9. L-Phenylalanine:2-oxoglutarate aminotransferase, EC 2.6.1.1, 2.6.1.9
   alpha-Ketoglutarate, 2-Oxoglutarate + Phenylalanine <=> Glutamate + Phenylpyruvate  (chloroplast)
   Genes: LOC100274472 or LOC100282625 or lcl_NC_050100.1_prot_NP_001355942.1_6232

10. L-arogenate hydro-lyase (decarboxylating; L-phenylalanine-forming), EC 4.2.1.51, 4.2.1.91
   H+, proton + Arogenate => H2O, water + CO2, carbon dioxide + Phenylalanine  (chloroplast)
   Genes: LOC100281744
   Note: Evidence and GPR from Uniprot or BRENDA

11. L-serine hydro-lyase (adding indole; L-tryptophan-forming), EC 4.2.1.20
   Serine + Indole => H2O, water + L-Tryptophan  (chloroplast)
   Genes: (At3g54640 and (lcl_NC_050099.1_prot_XP_008678291.2_1148 or lcl_NC_050105.1_prot_XP_008662907.1_1542)) or (At3g54640 and (lcl_NC_050099.1_prot_XP_008678291.2_1148 or lcl_NC_050105.1_prot_XP_008662907.1_1542))

12. N-(5-Phospho-D-ribosyl)anthranilate:pyrophosphate phosphoribosyl-transferase, EC 2.4.2.18
   Diphosphate, Pyrophosphate + N-(5-Phospho-D-ribosyl)anthranilate <=> Anthranilate + 5-Phosphoribosyl 1-pyrophosphate  (chloroplast)
   Genes: LOC100192060

13. Chorismate pyruvate-lyase (amino-accepting), EC 4.1.3.27
   Glutamine + Chorismate => Pyruvate + Glutamate + H+, proton + Anthranilate  (chloroplast)
   Genes: (At1g24807 and At2g29690 and At3g55870 and At5g57890) or (At1g24909 and At2g29690 and At3g55870 and At5g57890) or (At1g25220 and At2g29690 and At3g55870 and At5g57890) or (At1g24807 and At2g29690 and At5g05730 and At5g57890) or (At1g24909 and At2g29690 and At5g05730 and At5g57890) or (At1g25220 and At2g29690 and At5g05730 and At5g57890)
   Note: GPR curated from Uniprot stating that this enzyme is aheterotetramer, and a phylogenetic tree from an MSA of allgenes from KEGG associated to this reaction to find out whichof the genes not manually curated in Uniprot is an isoform ofwhich manually curated subunit.

14. Chorismate pyruvatemutase, EC 5.4.99.5
   Chorismate <=> Prephenate  (chloroplast)
   Genes: LOC100279511 or LOC103636619

15. L-arogenate:2-oxoglutarate aminotransferase, EC 2.6.1.57, 2.6.1.78
   Oxaloacetate + Arogenate <=> Aspartate + Prephenate  (chloroplast)
   Note: Imported from aragem model, gpr from Uniprot

16. 2-oxopropanal:D-fructose 1,6-bisphosphate glycerone-phosphotransferase, EC 2.2.1.11
   Fructose 1,6-bisphosphate + Methylglyoxal => 2 H+, proton + Glyceraldehyde 3-phosphate + 6-Deoxy-5-ketofructose 1-phosphate  (chloroplast)
   Genes: lcl_NC_050101.1_prot_NP_001105302.2_4072
   Note: Evidence and GPR from Uniprot or BRENDA

Genes: At3g54640, lcl_NC_050099.1_prot_XP_008678291.2_1148, lcl_NC_050105.1_prot_XP_008662907.1_1542, LOC100274472, LOC100282625, lcl_NC_050100.1_prot_NP_001355942.1_6232, LOC100281078, LOC118473590, LOC542286, LOC606722, At1g24807, At2g29690, At3g55870, At5g57890, At1g24909, At1g25220, At5g05730, LOC100192060, LOC100281744, LOC100279511, LOC103636619, LOC100286258, LOC100274239, lcl_NC_050101.1_prot_NP_001105302.2_4072

Subsystem: Phenylalanine, tyrosine and tryptophan biosynthesis